Lysine biosynthesis in Gardnerella vaginalis
Subsystem of 2702.525 (emmamglass/bacterialvaginosis_interactions), a genome-scale metabolic model of Gardnerella vaginalis. It holds 3 reactions and 6 genes.
The model file names no subsystems; reactions are grouped by the subsystem or pathway that their identifiers have in BiGG, VMH, KEGG or MetaCyc, so a group may be only a fragment of its pathway.
Gene identifiers with a prefix, such as sgo:SGO_0459, appear to be sequence matches in KEGG and can belong to other species.

1. N-Succinyl-LL-2,6-diaminoheptanedioate amidohydrolase, EC 3.5.1.18
   N-Succinyl-L-2,6-diaminopimelate + H2O ⇌ LL-2,6-Diaminopimelate + Succinate  (cytosol)
   Genes: sgo:SGO_0459

2. Udp-N-Acetylmuramoyl-L-Alanyl-D-Glutamate:(L)-Meso-2,6-Diaminoheptanedioate Gamma-Ligase (Adp-Forming), EC 6.3.2.13
   meso-2,6-Diaminopimelate + UDP-N-acetylmuramoyl-L-alanyl-D-glutamate + ATP → UDP-N-acetylmuramoyl-L-alanyl-D-gamma-glutamyl-meso-2-6-diaminopimelate + ADP + Phosphate + H+  (cytosol)
   Genes: smur:BWP33_05770 or sanw:G7063_06460 or blo:BL1356

3. UDP-N-acetylmuramoyl-L-alanyl-D-glutamyl-meso-2,6-diaminopimeloyl-D-alanyl-D-alanine synthetase, EC 6.3.2.10, 6.3.2.15
   ATP + Ala-Ala + UDP-N-acetylmuramoyl-L-alanyl-D-gamma-glutamyl-meso-2-6-diaminopimelate ⇌ ADP + Phosphate + H+ + UDP-N-acetylmuramoyl-L-alanyl-D-glutamyl-6-carboxy-L-lysyl-D-alanyl- D-alanine  (cytosol)
   Genes: gvh:HMPREF9231_1087 or slac:SKTS_14590